1496.5985.PATRIC.KEGGprot.bhi (csbl/cdifficile_diet_interactions): Biotin metabolism
Organism: an organism or community that the file does not name
3 reactions and 4 genes.
The model file names no subsystems; reactions are grouped by the subsystem or pathway that their identifiers have in BiGG, VMH, KEGG or MetaCyc, so a group may be only a fragment of its pathway.
Gene identifiers with a prefix, such as cdf:CD630_35580, appear to be sequence matches in KEGG and can belong to other species.

1. Biotin:CoA ligase (AMP-forming), EC 6.2.1.11, 6.3.4.10, 6.3.4.11
   BIOT + ATP → Biotinyl-5-AMP + PPi  (cytosol)
   Genes: cdf:CD630_35580 or wci:WS105_0555 or hwc:Hqrw_3305

2. Biotinyl-5'-AMP:apo-[carboxylase] ligase (AMP-forming), EC 6.3.4.10, 6.3.4.11, 6.3.4.15
   Apo-[carboxylase] + Biotinyl-5-AMP ⇌ AMP + 2 H+ + Holo-[carboxylase]  (cytosol)
   Genes: cdf:CD630_35580 or wci:WS105_0555 or hwc:Hqrw_3305

3. 7,8-Diaminononanoate:carbon-dioxide cyclo-ligase, EC 6.3.3.3
   7-8-Diaminononanoate + ATP + CO2 → Dethiobiotin + ADP + Phosphate + 3 H+  (cytosol)
   Genes: sgl:SG1466

Genes: cdf:CD630_35580, wci:WS105_0555, hwc:Hqrw_3305, sgl:SG1466